De Novo Triacylglycerol Biosynthesis TG(14:1(9Z)/22:5(4Z,7Z,10Z,13Z,16Z)/24:1(15Z)) (SMP0088745, PW089764)

Organism: Rattus norvegicus
Category: Metabolic

Steps
1. NADH + Dihydroxyacetone phosphate + Hydrogen Ion => NAD + Glycerol 3-phosphate; catalysed by Glycerol-3-phosphate dehydrogenase [NAD(+)], cytoplasmic (Gpd1l)
2. Myristoleoyl-CoA + Glycerol 3-phosphate => Coenzyme A + LPA(14:1(9Z)/0:0); catalysed by Glycerol-3-phosphate acyltransferase 2, mitochondrial (Gpat2)
3. Transport: LPA(14:1(9Z)/0:0) [Mitochondrial Outer Membrane] => LPA(14:1(9Z)/0:0) [Endoplasmic Reticulum Membrane]
4. Osbondoyl-CoA + LPA(14:1(9Z)/0:0) => Coenzyme A + PA(14:1(9Z)/22:5(4Z,7Z,10Z,13Z,16Z)); catalysed by 1-acylglycerol-3-phosphate O-acyltransferase 1
5. Water + PA(14:1(9Z)/22:5(4Z,7Z,10Z,13Z,16Z)) => DG(14:1(9Z)/22:5(4Z,7Z,10Z,13Z,16Z)/0:0) + Phosphate; catalysed by Lipin 2
6. DG(14:1(9Z)/22:5(4Z,7Z,10Z,13Z,16Z)/0:0) + Nervonoyl-CoA => Coenzyme A + TG(14:1(9Z)/22:5(4Z,7Z,10Z,13Z,16Z)/24:1(15Z)); catalysed by Diacylglycerol O-acyltransferase (Dgat1)

Linked pathways
Glycolysis via Dihydroxyacetone phosphate

Proteins
Glycerol-3-phosphate dehydrogenase [NAD(+)] (Gpd1l, D3ZAP9); Glycerol-3-phosphate acyltransferase 2, mitochondrial (Gpat2, D3ZI76); 1-acylglycerol-3-phosphate O-acyltransferase 1; Lipin 2; Diacylglycerol O-acyltransferase 1 (Dgat1, Q9ERM3)

Metabolites
Coenzyme A; DG(14:1(9Z)/22:5(4Z,7Z,10Z,13Z,16Z)/0:0); Dihydroxyacetone phosphate; Glycerol 3-phosphate; Hydrogen Ion; LPA(14:1(9Z)/0:0); Myristoleoyl-CoA; NAD; NADH; Nervonoyl-CoA; Osbondoyl-CoA; PA(14:1(9Z)/22:5(4Z,7Z,10Z,13Z,16Z)); Phosphate; TG(14:1(9Z)/22:5(4Z,7Z,10Z,13Z,16Z)/24:1(15Z)); Water

Summary
A triglyceride (TG, triacylglycerol, TAG, or triacylglyceride) is an ester derived from glycerol and three fatty acids. Triglycerides are the main constituents of body fat in humans and other animals, as well as vegetable fat. They are also present in the blood to enable the bidirectional transference of adipose fat and blood glucose from the liver, and are a major component of human skin oils (Wikipedia). De novo biosynthesis of triglycerides is also known as the phosphatidic acid pathway, and it is mainly associated with the liver and adipose tissue. All membrane-localized enzymes are coloured dark green in the image. First, dihydroxyacetone phosphate (or glycerone phosphate) from glycolysis is used by the cytosolic enzyme glycerol-3-phosphate dehydrogenase [NAD(+)] to synthesize sn-glycerol 3-phosphate. Second, the mitochondrial outer membrane enzyme glycerol-3-phosphate acyltransferase esterifies an acyl-group to the sn-1 position of sn-glycerol 3-phosphate to form 1-acyl-sn-glycerol 3-phosphate (lysophosphatidic acid or LPA). The next three steps are localized to the endoplasmic reticulum membrane. The enzyme 1-acyl-sn-glycerol-3-phosphate acyltransferase converts LPA into phosphatidic acid (1,2-diacyl-sn-glycerol 3-phosphate) by esterifying an acyl-group to the sn-2 position of the glycerol backbone. Next, magnesium-dependent phosphatidate phosphatase catalyzes the conversion of phosphatidic acid into diacylglycerol. Last, the enzyme diacylglycerol O-acyltransferase synthesizes triacylglycerol from diacylglycerol and a fatty acyl-CoA.